De Novo Triacylglycerol Biosynthesis TG(22:1(13Z)/20:3(5Z,8Z,11Z)/22:6(4Z,7Z,10Z,13Z,16Z,19Z)) (PW157779)

Organism: Bos taurus
Category: Metabolic
Propagated by homology from PW024455

Description:
A triglyceride (TG, triacylglycerol, TAG, or triacylglyceride) is an ester derived from glycerol and three fatty acids. Triglycerides are the main constituents of body fat in humans and other animals, as well as vegetable fat. They are also present in the blood to enable the bidirectional transference of adipose fat and blood glucose from the liver, and are a major component of human skin oils. (Wikipedia) De novo biosynthesis of triglycerides is also known as the phosphatidic acid pathway, and it is mainly associated with the liver and adipose tissue. All membrane-localized enzymes are coloured dark green in the image. First, dihydroxyacetone phosphate (or glycerone phosphate) from glycolysis is used by the cytosolic enzyme glycerol-3-phosphate dehydrogenase [NAD(+)] to synthesize sn-glycerol 3-phosphate. Second, the mitochondrial outer membrane enzyme glycerol-3-phosphate acyltransferase esterifies an acyl-group to the sn-1 position of sn-glycerol 3-phosphate to form 1-acyl-sn-glycerol 3-phosphate (lysophosphatidic acid or LPA). The next three steps are localized to the endoplasmic reticulum membrane. The enzyme 1-acyl-sn-glycerol-3-phosphate acyltransferase converts LPA into phosphatidic acid (1,2-diacyl-sn-glycerol 3-phosphate) by esterifying an acyl-group to the sn-2 position of the glycerol backbone. Next, magnesium-dependent phosphatidate phosphatase catalyzes the conversion of phosphatidic acid into diacylglycerol. Last, the enzyme diacylglycerol O-acyltransferase synthesizes triacylglycerol from diacylglycerol and a fatty acyl-CoA.

Proteins:
Glycerol-3-phosphate dehydrogenase [NAD(+)], cytoplasmic (GPD1, Q5EA88)

Metabolites:
Coenzyme A; DG(22:1(13Z)/20:3(5Z,8Z,11Z)/0:0); Dihydroxyacetone phosphate; Docosahexaenoyl-CoA; Erucoyl-CoA; Glycerol 3-phosphate; Hydrogen Ion; LysoPA(22:1(13Z)/0:0); Meadoyl-CoA; NAD; NADH; PA(22:1(13Z)/20:3(5Z,8Z,11Z)); Phosphate; TG(22:1(13Z)/20:3(5Z,8Z,11Z)/22:6(4Z,7Z,10Z,13Z,16Z,19Z)); Water

Reactions among these elements:
1. Dihydroxyacetone phosphate + NADH => Glycerol 3-phosphate + NAD; enzyme: Glycerol-3-phosphate dehydrogenase [NAD(+)], cytoplasmic (GPD1)
2. Erucoyl-CoA + Glycerol 3-phosphate => Coenzyme A + LysoPA(22:1(13Z)/0:0); enzyme: Glycerol-3-phosphate acyltransferase (GNPAT)
3. LysoPA(22:1(13Z)/0:0) + Meadoyl-CoA => Coenzyme A + PA(22:1(13Z)/20:3(5Z,8Z,11Z)); enzyme: 1-Acyl-sn-glycerol-3-phosphate acyltransferase
4. PA(22:1(13Z)/20:3(5Z,8Z,11Z)) + Water => DG(22:1(13Z)/20:3(5Z,8Z,11Z)/0:0) + Phosphate; enzyme: Phosphatidate phosphatase
5. DG(22:1(13Z)/20:3(5Z,8Z,11Z)/0:0) + Docosahexaenoyl-CoA => TG(22:1(13Z)/20:3(5Z,8Z,11Z)/22:6(4Z,7Z,10Z,13Z,16Z,19Z)) + Coenzyme A; enzyme: Diacylglycerol O-acyltransferase